all_models_refined (auz107/DS_Lab): Threonine and Lysine Metabolism
Organism: Methanosarcina barkeri
12 reactions and 13 genes.

- L-Aspartate 4-semialdehyde + Pyruvate → 2,3-Dihydrodipicolinate + 2 H2O + H+ in the cytosol. dihydrodipicolinate synthase, encoded by Mbar_A1150.
- 2,3-Dihydrodipicolinate + H+ + Nicotinamide adenine dinucleotide phosphate - reduced → Nicotinamide adenine dinucleotide phosphate + 2,3,4,5-Tetrahydrodipicolinate in the cytosol. dihydrodipicolinate reductase (NADPH) (EC 1.3.1.26), encoded by Mbar_A1151.
- 2 H+ + Nicotinamide adenine dinucleotide phosphate - reduced + Ammonium + 2,3,4,5-Tetrahydrodipicolinate → meso-2,6-Diaminoheptanedioate + Nicotinamide adenine dinucleotide phosphate in the cytosol. diaminopimelate dehydrogenase, no gene assigned.
- meso-2,6-Diaminoheptanedioate + H+ → CO2 + L-Lysine in the cytosol. diaminopimelate decarboxylase (EC 4.1.1.20), encoded by Mbar_A1641.
- L-Lysine ⇌ (3S)-3,6-Diaminohexanoate in the cytosol. lysine 2,3-aminomutase (EC 5.4.3.2), encoded by Mbar_A0670.
- (3S)-3,6-Diaminohexanoate + Acetyl-CoA → Coenzyme A + H+ + N-epsilon-acetyl-beta-lysine in the cytosol. beta-lysine acetyltransferase, encoded by Mbar_A0671.
- ATP + L-Lysine + tRNA(Lys) → AMP + L-Lysine-tRNA (Lys) + Diphosphate in the cytosol. Lysyl-tRNA synthetase (EC 6.1.1.6), encoded by Mbar_A1667 or Mbar_A1507.
- Acetyl-CoA + 2-Oxoglutarate + H2O → Coenzyme A + H+ + 2-Hydroxybutane-1,2,4-tricarboxylate in the cytosol. homocitrate synthase, encoded by Mbar_A2268 or Mbar_A2269.
- ATP + L-Homoserine → ADP + H+ + O-Phospho-L-homoserine in the cytosol. homoserine kinase (EC 2.7.1.39), no gene assigned.
- H2O + O-Phospho-L-homoserine → Phosphate + L-Threonine in the cytosol. threonine synthase (EC 4.2.3.1), encoded by Mbar_A3541 or Mbar_A2049.
- L-Threonine ⇌ Acetaldehyde + Glycine in the cytosol. Threonine Aldolase, encoded by Mbar_A2316.
- ATP + L-Threonine + tRNA(Thr) → AMP + Diphosphate + L-Threonyl-tRNA(Thr) in the cytosol. Threonyl-tRNA synthetase (EC 6.1.1.3), encoded by Mbar_A2945.

Genes: Mbar_A0671, Mbar_A1641, Mbar_A1151, Mbar_A1150, Mbar_A2268, Mbar_A2269, Mbar_A0670, Mbar_A1667, Mbar_A1507, Mbar_A2316, Mbar_A3541, Mbar_A2049, Mbar_A2945